The Consensus Genome-Scale Metabolic Model of Yeast (hongzhonglu/digital_cell_course): Galactose metabolism
Organism: Saccharomyces cerevisiae S288C
7 reactions and 4 genes.

1. UTP-glucose-1-phosphate uridylyltransferase (r_1084), EC 2.7.7.9
   D-glucose 1-phosphate + H+ + UTP ⇌ diphosphate + UDP-D-glucose  (cytoplasm)
   Genes: YHL012W or UGP1
   Evidence: PMID 7588797
   Note: MetaNetX ID curated (PR #220)

2. UDPglucose 4-epimerase (r_1070), EC 5.1.3.2, 5.1.3.3
   UDP-D-glucose ⇌ UDP-D-galactose  (cytoplasm)
   Genes: GAL10
   Note: MetaNetX ID curated (PR #220) | KEGG ID curated (PR #220)

3. ATP:D-tagatose 6-phosphotransferase (r_4393), EC 2.7.1.101
   ATP + D-tagatose → ADP + H+ + D-tagatofuranose 6-phosphate  (cytoplasm)
   Note: added after the Biolog update (PR #149); seed:rxn02094;D-tagatose_C Source

4. D-tagatose 6-phosphate 4-epimerase (r_4394)
   D-tagatofuranose 6-phosphate ⇌ D-fructose 6-phosphate  (cytoplasm)
   Note: added after the Biolog update (PR #149); D-tagatose_C Source

5. a-galactosidase (stachyose) (r_4585), EC 3.2.1.22
   H2O + stachyose → D-galactose + raffinose  (cytoplasm)
   Note: metabolites observed in metabolomics data (PR #156)

6. galactokinase (r_0458), EC 2.7.1.6
   ATP + D-galactose → ADP + alpha-D-galactose 1-phosphate + H+  (cytoplasm)
   Genes: GAL1

7. stachyose synthase (r_4586), EC 2.4.1.-
   sucrose + stachyose → 2 raffinose  (cytoplasm)
   Note: metabolites observed in metabolomics data (PR #156)